AGORA2 Escherichia coli p0305293 7: Glycerophospholipid metabolism (part 2 of 2)
Organism: Escherichia coli p0305293 7
190 reactions and 28 genes.

- CDP-1,2-dianteisoheptadecanoylglycerol (14-methyl-hexadecanoyl, anteiso-C17) + Glycerol 3-phosphate => CMP + H+ + Phosphatidylglycerophosphate (14-methyl-hexadecanoyl, anteiso-C17) in the cytosol. anteisoheptadecanoyl-CDPdiacylglycerolsn-glycerol-3-phosphate 3-phosphatidyltransferase (EC 2.7.8.5), encoded by ECP03052937_RS09595 or ECP03052937_RS12270.
- H2O + Phosphatidylglycerophosphate (14-methyl-hexadecanoyl, anteiso-C17) => Phosphatidylglycerol (14-methyl-hexadecanoyl, anteiso-C17) + phosphate in the cytosol. anteisoheptadecanoyl-Phosphatidylglycerophosphate phosphohydrolase (EC 3.1.3.27), encoded by ECP03052937_RS03725 or ECP03052937_RS09080.
- CDP-1,2-dianteisoheptadecanoylglycerol (14-methyl-hexadecanoyl, anteiso-C17) + L-serine => CMP + H+ + Phosphatidylserine (14-methyl-hexadecanoyl, anteiso-C17) in the cytosol. anteisoheptadecanoyl-CDPdiacylglycerol-serine O-phosphatidyltransferase (EC 2.7.8.8), encoded by ECP03052937_RS15690.
- H+ + Phosphatidylserine (14-methyl-hexadecanoyl, anteiso-C17) => CO2 + Phosphatidylethanolamine (14-methyl-hexadecanoyl, anteiso-C17) in the cytosol. anteisoheptadecanoyl-phosphatidylserine decarboxylase (EC 4.1.1.65), encoded by ECP03052937_RS24520.
- Glycerol 3-phosphate + H+ + fa1coa,Iso-C14:0 CoA Isotetradecanoyl-CoA => 1-isotetradecanoyl-sn-glycerol 3-phosphate (12-methyl-tridecanoyl, iso-C14) + CoA in the cytosol. isotetradecanoyl-glycerol-3-phosphate O-acyltransferase (EC 2.3.1.15), encoded by ECP03052937_RS23910 or (ECP03052937_RS07645 and ECP03052937_RS18815).
- 1-isotetradecanoyl-sn-glycerol 3-phosphate (12-methyl-tridecanoyl, iso-C14) + fa1coa,Iso-C14:0 CoA Isotetradecanoyl-CoA => CoA + H+ + 1,2-diisotetradecanoyl-sn-glycerol 3-phosphate (12-methyl-tridecanoyl, iso-C14) in the cytosol. isotetradecanoyl-1-acylglycerol-3-phosphate O-acyltransferase (EC 2.3.1.51), encoded by ECP03052937_RS18610.
- CTP + H+ + 1,2-diisotetradecanoyl-sn-glycerol 3-phosphate (12-methyl-tridecanoyl, iso-C14) => CDP-1,2-diisotetradecanoylglycerol (12-methyl-tridecanoyl, iso-C14) + Diphosphate in the cytosol. isotetradecanoyl-phosphatidate cytidylyltransferase (EC 2.7.7.41), encoded by ECP03052937_RS02555 or ECP03052937_RS09600.
- CDP-1,2-diisotetradecanoylglycerol (12-methyl-tridecanoyl, iso-C14) + Glycerol 3-phosphate => CMP + H+ + Phosphatidylglycerophosphate (12-methyltridecanoyl, iso-C14) in the cytosol. isotetradecanoyl-CDPdiacylglycerolsn-glycerol-3-phosphate 3-phosphatidyltransferase (EC 2.7.8.5), encoded by ECP03052937_RS12270 or ECP03052937_RS09595.
- H2O + Phosphatidylglycerophosphate (12-methyltridecanoyl, iso-C14) => Phosphatidylglycerol (12-methyltridecanoyl, iso-C14) + phosphate in the cytosol. isotetradecanoyl-Phosphatidylglycerophosphate phosphohydrolase (EC 3.1.3.27), encoded by ECP03052937_RS03725 or ECP03052937_RS09080.
- CDP-1,2-diisotetradecanoylglycerol (12-methyl-tridecanoyl, iso-C14) + L-serine => CMP + H+ + Phosphatidylserine (12-methyl-tridecanoyl, iso-C14) in the cytosol. isotetradecanoyl-CDPdiacylglycerol-serine O-phosphatidyltransferase (EC 2.7.8.8), encoded by ECP03052937_RS15690.
- H+ + Phosphatidylserine (12-methyl-tridecanoyl, iso-C14) => CO2 + Phosphatidylethanolamine (12-methyl-tridecanoyl, iso-C14) in the cytosol. isotetradecanoyl-phosphatidylserine decarboxylase (EC 4.1.1.65), encoded by ECP03052937_RS24520.
- Glycerol 3-phosphate + H+ + fa3coa,Iso-C15:0 CoA Isopentadecanoyl-CoA => 1-isopentadecanoyl-sn-glycerol 3-phosphate (13-methyl-tetradecanoyl, iso-C15) + CoA in the cytosol. isopentadecanoyl-glycerol-3-phosphate O-acyltransferase (EC 2.3.1.15), encoded by ECP03052937_RS23910 or (ECP03052937_RS07645 and ECP03052937_RS18815).
- 1-isopentadecanoyl-sn-glycerol 3-phosphate (13-methyl-tetradecanoyl, iso-C15) + fa3coa,Iso-C15:0 CoA Isopentadecanoyl-CoA => CoA + H+ + 1,2-diisopentadecanoyl-sn-glycerol 3-phosphate (13-methyl-tetradecanoyl, iso-C15) in the cytosol. isopentadecanoyl-1-acylglycerol-3-phosphate O-acyltransferase (EC 2.3.1.51), encoded by ECP03052937_RS18610.
- CTP + H+ + 1,2-diisopentadecanoyl-sn-glycerol 3-phosphate (13-methyl-tetradecanoyl, iso-C15) => CDP-1,2-diisopentadecanoylglycerol (13-methyl-tetradecanoyl, iso-C15) + Diphosphate in the cytosol. isopentadecanoyl-phosphatidate cytidylyltransferase (EC 2.7.7.41), encoded by ECP03052937_RS09600 or ECP03052937_RS02555.
- CDP-1,2-diisopentadecanoylglycerol (13-methyl-tetradecanoyl, iso-C15) + Glycerol 3-phosphate => CMP + H+ + Phosphatidylglycerophosphate (13-methyltetradecanoyl, iso-C15) in the cytosol. isopentadecanoyl-CDPdiacylglycerolsn-glycerol-3-phosphate 3-phosphatidyltransferase (EC 2.7.8.5), encoded by ECP03052937_RS12270 or ECP03052937_RS09595.
- H2O + Phosphatidylglycerophosphate (13-methyltetradecanoyl, iso-C15) => Phosphatidylglycerol (13-methyltetradecanoyl, iso-C15) + phosphate in the cytosol. isopentadecanoyl-Phosphatidylglycerophosphate phosphohydrolase (EC 3.1.3.27), encoded by ECP03052937_RS03725 or ECP03052937_RS09080.
- CDP-1,2-diisopentadecanoylglycerol (13-methyl-tetradecanoyl, iso-C15) + L-serine => CMP + H+ + Phosphatidylserine (13-methyl-tetradecanoyl, iso-C15) in the cytosol. isopentadecanoyl-CDPdiacylglycerol-serine O-phosphatidyltransferase (EC 2.7.8.8), encoded by ECP03052937_RS15690.
- H+ + Phosphatidylserine (13-methyl-tetradecanoyl, iso-C15) => CO2 + Phosphatidylethanolamine (13-methyl-tetradecanoyl, iso-C15) in the cytosol. isopentadecanoyl-phosphatidylserine decarboxylase (EC 4.1.1.65), encoded by ECP03052937_RS24520.
- Glycerol 3-phosphate + H+ + fa6coa,Iso-C16:0 CoA Isohexadecanoyl-CoA => 1-isohexadecanoyl-sn-glycerol 3-phosphate (14-methyl-pentadecanoyl, iso-C16) + CoA in the cytosol. isohexadecanoyl-glycerol-3-phosphate O-acyltransferase (EC 2.3.1.15), encoded by ECP03052937_RS23910 or (ECP03052937_RS07645 and ECP03052937_RS18815).
- 1-isohexadecanoyl-sn-glycerol 3-phosphate (14-methyl-pentadecanoyl, iso-C16) + fa6coa,Iso-C16:0 CoA Isohexadecanoyl-CoA => CoA + H+ + 1,2-diisohexadecanoyl-sn-glycerol 3-phosphate (14-methyl-pentadecanoyl, iso-C16) in the cytosol. isohexadecanoyl-1-acylglycerol-3-phosphate O-acyltransferase (EC 2.3.1.51), encoded by ECP03052937_RS18610.
- CTP + H+ + 1,2-diisohexadecanoyl-sn-glycerol 3-phosphate (14-methyl-pentadecanoyl, iso-C16) => CDP-1,2-diisohexadecanoylglycerol (14-methyl-pentadecanoyl, iso-C16) + Diphosphate in the cytosol. isohexadecanoyl-phosphatidate cytidylyltransferase (EC 2.7.7.41), encoded by ECP03052937_RS09600 or ECP03052937_RS02555.
- CDP-1,2-diisohexadecanoylglycerol (14-methyl-pentadecanoyl, iso-C16) + Glycerol 3-phosphate => CMP + H+ + Phosphatidylglycerophosphate (14-methylpentadecanoyl, iso-C16) in the cytosol. isohexadecanoyl-CDPdiacylglycerolsn-glycerol-3-phosphate 3-phosphatidyltransferase (EC 2.7.8.5), encoded by ECP03052937_RS12270 or ECP03052937_RS09595.
- H2O + Phosphatidylglycerophosphate (14-methylpentadecanoyl, iso-C16) => Phosphatidylglycerol (14-methylpentadecanoyl, iso-C16) + phosphate in the cytosol. isohexadecanoyl-Phosphatidylglycerophosphate phosphohydrolase (EC 3.1.3.27), encoded by ECP03052937_RS03725 or ECP03052937_RS09080.
- CDP-1,2-diisohexadecanoylglycerol (14-methyl-pentadecanoyl, iso-C16) + L-serine => CMP + H+ + Phosphatidylserine (14-methyl-pentadecanoyl, iso-C16) in the cytosol. isohexadecanoyl-CDPdiacylglycerol-serine O-phosphatidyltransferase (EC 2.7.8.8), encoded by ECP03052937_RS15690.
- H+ + Phosphatidylserine (14-methyl-pentadecanoyl, iso-C16) => CO2 + Phosphatidylethanolamine (14-methyl-pentadecanoyl, iso-C16) in the cytosol. isohexadecanoyl-phosphatidylserine decarboxylase (EC 4.1.1.65), encoded by ECP03052937_RS24520.
- Glycerol 3-phosphate + fa11coa, Iso-C17:0 CoA Isoheptadecanoyl-CoA => 1-isoheptadecanoyl-sn-glycerol 3-phosphate (15-methyl-hexadecanoyl, iso-C17) + CoA in the cytosol. isoheptadecanoyl-glycerol-3-phosphate O-acyltransferase (EC 2.3.1.15), encoded by ECP03052937_RS23910 or (ECP03052937_RS07645 and ECP03052937_RS18815).
- 1-isoheptadecanoyl-sn-glycerol 3-phosphate (15-methyl-hexadecanoyl, iso-C17) + fa11coa, Iso-C17:0 CoA Isoheptadecanoyl-CoA => CoA + 1,2-diisoheptadecanoyl-sn-glycerol 3-phosphate (15-methyl-hexadecanoyl, iso-C17) in the cytosol. isoheptadecanoyl-1-acylglycerol-3-phosphate O-acyltransferase (EC 2.3.1.51), encoded by ECP03052937_RS18610.
- CTP + H+ + 1,2-diisoheptadecanoyl-sn-glycerol 3-phosphate (15-methyl-hexadecanoyl, iso-C17) => CDP-1,2-diisoheptadecanoylglycerol (15-methyl-hexadecanoyl, iso-C17) + Diphosphate in the cytosol. isoheptadecanoyl-phosphatidate cytidylyltransferase (EC 2.7.7.41), encoded by ECP03052937_RS02555 or ECP03052937_RS09600.
- CDP-1,2-diisoheptadecanoylglycerol (15-methyl-hexadecanoyl, iso-C17) + Glycerol 3-phosphate => CMP + H+ + Phosphatidylglycerophosphate (15-methyl-hexadecanoyl, iso-C17) in the cytosol. isoheptadecanoyl-CDPdiacylglycerolsn-glycerol-3-phosphate 3-phosphatidyltransferase (EC 2.7.8.5), encoded by ECP03052937_RS12270 or ECP03052937_RS09595.
- H2O + Phosphatidylglycerophosphate (15-methyl-hexadecanoyl, iso-C17) => Phosphatidylglycerol (15-methyl-hexadecanoyl, iso-C17) + phosphate in the cytosol. isoheptadecanoyl-Phosphatidylglycerophosphate phosphohydrolase (EC 3.1.3.27), encoded by ECP03052937_RS03725 or ECP03052937_RS09080.
- CDP-1,2-diisoheptadecanoylglycerol (15-methyl-hexadecanoyl, iso-C17) + L-serine => CMP + H+ + Phosphatidylserine (15-methyl-hexadecanoyl, iso-C17) in the cytosol. isoheptadecanoyl-CDPdiacylglycerol-serine O-phosphatidyltransferase (EC 2.7.8.8), encoded by ECP03052937_RS15690.
- H+ + Phosphatidylserine (15-methyl-hexadecanoyl, iso-C17) => CO2 + Phosphatidylethanolamine (15-methyl-hexadecanoyl, iso-C17) in the cytosol. isoheptadecanoyl-phosphatidylserine decarboxylase (EC 4.1.1.65), encoded by ECP03052937_RS24520.
- Glycerol 3-phosphate + NAD+ <=> Dihydroxyacetone phosphate + H+ + NADH in the cytosol. Glycerol-3-Phosphate Dehydrogenase (NAD) (EC 1.1.1.94), encoded by ECP03052937_RS21530.
- Dihydroxyacetone phosphate + H2O => glycerone + phosphate in the cytosol. Alkaline Phosphatase (EC 3.1.3.1), encoded by ECP03052937_RS03545.
- Glycerol 3-phosphate + NADP+ => Dihydroxyacetone phosphate + H+ + NADPH in the cytosol. glycerol-3-phosphate dehydrogenase (NADP) (EC 1.1.1.94), encoded by ECP03052937_RS21530.
- Glycerol 3-phosphate + Ubiquinone-8 => Dihydroxyacetone phosphate + Ubiquinol-8 in the cytosol. glycerol-3-phosphate dehydrogenase (ubiquinone-8) (EC 1.1.99.5), encoded by ECP03052937_RS20455 or (ECP03052937_RS14035 and ECP03052937_RS14030).
- Glycerol 3-phosphate + Menaquinone 8 => Dihydroxyacetone phosphate + Menaquinol 8 in the cytosol. glycerol-3-phosphate dehydrogenase (menaquinone-8) (EC 1.1.99.5), encoded by ECP03052937_RS20455 or (ECP03052937_RS14030 and ECP03052937_RS14035).
- 2-Demethylmenaquinone 8 + Glycerol 3-phosphate => 2-Demethylmenaquinol 8 + Dihydroxyacetone phosphate in the cytosol. glycerol-3-phosphate dehydrogenase (demethylmenaquinone-8) (EC 1.1.99.5), encoded by ECP03052937_RS20455 or (ECP03052937_RS14035 and ECP03052937_RS14030).
- FAD + Glycerol 3-phosphate => Dihydroxyacetone phosphate + FADH2 in the cytosol. glycerol 3 phosphate dehydrogenase FAD irreversible, encoded by ECP03052937_RS14035 or ECP03052937_RS20455 or ECP03052937_RS14030.
- CDP-1,2-ditetradecanoylglycerol + L-serine => CMP + H+ + phosphatidylserine (ditetradecanoyl, n-C14:0) in the cytosol. Phosphatidylserine syntase (n-C14:0) (EC 2.7.8.8), encoded by ECP03052937_RS15690.
- H+ + phosphatidylserine (ditetradecanoyl, n-C14:0) => CO2 + phosphatidylethanolamine (ditetradecanoyl, n-C14:0) in the cytosol. Phosphatidylserine decarboxylase (n-C14:0) (EC 4.1.1.65), encoded by ECP03052937_RS24520.
- ATP + CoA + Pimelate => AMP + Pimeloyl-CoA + Diphosphate in the cytosol. 6-carboxyhexanoate-CoA ligase (EC 6.2.1.14), no gene assigned.
- 1,2-Diacyl-sn-glycerol (didodecanoyl, n-C12:0) + ATP => ADP + H+ + 1,2-didodecanoyl-sn-glycerol 3-phosphate in the cytosol. diacylglycerol kinase (n-C12:0) (EC 2.7.1.107), encoded by ECP03052937_RS23915.
- 1,2-Diacyl-sn-glycerol (ditetradecanoyl, n-C14:0) + ATP => ADP + H+ + 1,2-ditetradecanoyl-sn-glycerol 3-phosphate in the cytosol. diacylglycerol kinase (n-C14:0) (EC 2.7.1.107), encoded by ECP03052937_RS23915.
- 1,2-Diacyl-sn-glycerol (ditetradec-7-enoyl, n-C14:1) + ATP => ADP + H+ + 1,2-ditetradec-7-enoyl-sn-glycerol 3-phosphate in the cytosol. diacylglycerol kinase (n-C14:1) (EC 2.7.1.107), encoded by ECP03052937_RS23915.
- 1,2-Diacyl-sn-glycerol (dihexadecanoyl, n-C16:0) + ATP => ADP + H+ + 1,2-dihexadecanoyl-sn-glycerol 3-phosphate in the cytosol. diacylglycerol kinase (n-C16:0) (EC 2.7.1.107), encoded by ECP03052937_RS23915.
- 1,2-Diacyl-sn-glycerol (dihexadec-9-enoyl, n-C16:1) + ATP => ADP + H+ + 1,2-dihexadec-9-enoyl-sn-glycerol 3-phosphate in the cytosol. diacylglycerol kinase (n-C16:1) (EC 2.7.1.107), encoded by ECP03052937_RS23915.
- 1,2-Diacyl-sn-glycerol (dioctadecanoyl, n-C18:0) + ATP => ADP + H+ + 1,2-dioctadecanoyl-sn-glycerol 3-phosphate in the cytosol. diacylglycerol kinase (n-C18:0) (EC 2.7.1.107), encoded by ECP03052937_RS23915.
- 1,2-Diacyl-sn-glycerol (dioctadec-11-enoyl, n-C18:1) + ATP => ADP + H+ + 1,2-dioctadec-11-enoyl-sn-glycerol 3-phosphate in the cytosol. diacylglycerol kinase (n-C18:1) (EC 2.7.1.107), encoded by ECP03052937_RS23915.
- sn-Glycero-3-phosphocholine + H2O => Choline + Glycerol 3-phosphate + H+ in the cytosol. Glycerophosphodiester Phosphodiesterase (Glycerophosphocholine) (EC 3.1.4.2, 3.1.4.46), encoded by ECP03052937_RS20570 or ECP03052937_RS14020.
- 1,2-Dianteisoheptadecanoyl-sn-glycerol + ATP => ADP + H+ + 1,2-dianteisoheptadecanoyl-sn-glycerol 3-phosphate (14-methyl-hexadecanoyl, anteiso-C17) in the cytosol. anteisoheptadecanoyl-Diacylglycerol kinase (EC 2.7.1.107), encoded by ECP03052937_RS23915.
- 1,2-Dianteisopentadecanoyl-sn-glycerol + ATP => ADP + H+ + 1,2-dianteisopentadecanoyl-sn-glycerol 3-phosphate (12-methyl-tetradecanoyl, anteiso-C15) in the cytosol. anteisopentadecanoyl-Diacylglycerol kinase (EC 2.7.1.107), encoded by ECP03052937_RS23915.
- 1,2-Diisoheptadecanoyl-sn-glycerol + ATP => ADP + H+ + 1,2-diisoheptadecanoyl-sn-glycerol 3-phosphate (15-methyl-hexadecanoyl, iso-C17) in the cytosol. isoheptadecanoyl-Diacylglycerol kinase (EC 2.7.1.107), encoded by ECP03052937_RS23915.
- 1,2-Diisohexadecanoyl-sn-glycerol + ATP => ADP + H+ + 1,2-diisohexadecanoyl-sn-glycerol 3-phosphate (14-methyl-pentadecanoyl, iso-C16) in the cytosol. isohexadecanoyl-Diacylglycerol kinase (EC 2.7.1.107), encoded by ECP03052937_RS23915.
- 1,2-Diisopentadecanoyl-sn-glycerol + ATP => ADP + H+ + 1,2-diisopentadecanoyl-sn-glycerol 3-phosphate (13-methyl-tetradecanoyl, iso-C15) in the cytosol. isopentadecanoyl-Diacylglycerol kinase (EC 2.7.1.107), encoded by ECP03052937_RS23915.
- 1,2-Diisotetradecanoyl-sn-glycerol + ATP => ADP + H+ + 1,2-diisotetradecanoyl-sn-glycerol 3-phosphate (12-methyl-tridecanoyl, iso-C14) in the cytosol. isotetradecanoyl-Diacylglycerol kinase (EC 2.7.1.107), encoded by ECP03052937_RS23915.
- 1-Acyl-sn-glycero-3-phosphoethanolamine (n-C12:0) + H2O => laurate + sn-Glycero-3-phosphoethanolamine + H+ in the cytosol. Lysophospholipase L1 (2-acylglycerophosphoethanolamine, n-C12:0) (EC 3.1.1.5), encoded by ECP03052937_RS22675.
- sn-Glycero-3-phosphoethanolamine + H2O => Ethanolamine + Glycerol 3-phosphate + H+ in the cytosol. Glycerophosphodiester phosphodiesterase (Glycerophosphoethanolamine) (EC 3.1.4.46), encoded by ECP03052937_RS20570 or ECP03052937_RS14020.
- 1-Acyl-sn-glycero-3-phosphoethanolamine (n-C14:0) + H2O => sn-Glycero-3-phosphoethanolamine + H+ + tetradecanoate (n-C14:0) in the cytosol. Lysophospholipase L1 (2-acylglycerophosphoethanolamine, n-C14:0) (EC 3.1.1.5), encoded by ECP03052937_RS22675.
- 1-Acyl-sn-glycero-3-phosphoethanolamine (n-C14:1) + H2O => sn-Glycero-3-phosphoethanolamine + H+ + tetradecenoate (n-C14:1) in the cytosol. Lysophospholipase L1 (2-acylglycerophosphoethanolamine, n-C14:1) (EC 3.1.1.5), encoded by ECP03052937_RS22675.
- 1-Acyl-sn-glycero-3-phosphoethanolamine (n-C16:0) + H2O => sn-Glycero-3-phosphoethanolamine + H+ + Hexadecanoate (n-C16:0) in the cytosol. Lysophospholipase L1 (2-acylglycerophosphoethanolamine, n-C16:0) (EC 3.1.1.5), encoded by ECP03052937_RS22675.
- 1-Acyl-sn-glycero-3-phosphoethanolamine (n-C16:1) + H2O => sn-Glycero-3-phosphoethanolamine + H+ + Hexadecenoate (n-C16:1) in the cytosol. Lysophospholipase L1 (2-acylglycerophosphoethanolamine, n-C16:1) (EC 3.1.1.5), encoded by ECP03052937_RS22675.
- 1-Acyl-sn-glycero-3-phosphoethanolamine (n-C18:0) + H2O => sn-Glycero-3-phosphoethanolamine + H+ + octadecanoate (n-C18:0) in the cytosol. Lysophospholipase L1 (2-acylglycerophosphoethanolamine, n-C18:0) (EC 3.1.1.5), encoded by ECP03052937_RS22675.
- 1-Acyl-sn-glycero-3-phosphoethanolamine (n-C18:1) + H2O => sn-Glycero-3-phosphoethanolamine + H+ + octadecenoate (n-C18:1) in the cytosol. Lysophospholipase L1 (2-acylglycerophosphoethanolamine, n-C18:1) (EC 3.1.1.5), encoded by ECP03052937_RS22675.
- 1-Acyl-sn-glycero-3-phosphoglycerol (n-C12:0) + H2O => laurate + Glycerophosphoglycerol + H+ in the cytosol. Lysophospholipase L1 (2-acylglycerophosphoglycerol, n-C12:0) (EC 3.1.1.5), encoded by ECP03052937_RS22675.
- Glycerophosphoglycerol + H2O => Glycerol 3-phosphate + Glycerol + H+ in the cytosol. Glycerophosphodiester phosphodiesterase (Glycerophosphoglycerol) (EC 3.1.4.46), encoded by ECP03052937_RS20570 or ECP03052937_RS14020.
- 1-Acyl-sn-glycero-3-phosphoglycerol (n-C14:0) + H2O => Glycerophosphoglycerol + H+ + tetradecanoate (n-C14:0) in the cytosol. Lysophospholipase L1 (2-acylglycerophosphoglycerol, n-C14:0) (EC 3.1.1.5), encoded by ECP03052937_RS22675.
- 1-Acyl-sn-glycero-3-phosphoglycerol (n-C14:1) + H2O => Glycerophosphoglycerol + H+ + tetradecenoate (n-C14:1) in the cytosol. Lysophospholipase L1 (2-acylglycerophosphoglycerol, n-C14:1) (EC 3.1.1.5), encoded by ECP03052937_RS22675.
- 1-Acyl-sn-glycero-3-phosphoglycerol (n-C16:0) + H2O => Glycerophosphoglycerol + H+ + Hexadecanoate (n-C16:0) in the cytosol. Lysophospholipase L1 (2-acylglycerophosphoglycerol, n-C16:0) (EC 3.1.1.5), encoded by ECP03052937_RS22675.
- 1-Acyl-sn-glycero-3-phosphoglycerol (n-C16:1) + H2O => Glycerophosphoglycerol + H+ + Hexadecenoate (n-C16:1) in the cytosol. Lysophospholipase L1 (2-acylglycerophosphoglycerol, n-C16:1) (EC 3.1.1.5), encoded by ECP03052937_RS22675.
- 1-Acyl-sn-glycero-3-phosphoglycerol (n-C18:0) + H2O => Glycerophosphoglycerol + H+ + octadecanoate (n-C18:0) in the cytosol. Lysophospholipase L1 (2-acylglycerophosphoglycerol, n-C18:0) (EC 3.1.1.5), encoded by ECP03052937_RS22675.
- 1-Acyl-sn-glycero-3-phosphoglycerol (n-C18:1) + H2O => Glycerophosphoglycerol + H+ + octadecenoate (n-C18:1) in the cytosol. Lysophospholipase L1 (2-acylglycerophosphoglycerol, n-C18:1) (EC 3.1.1.5), encoded by ECP03052937_RS22675.
- 2-dodecanoyl-sn-glycerol 3-phosphate + H2O => laurate + Glycerol 3-phosphate + 2 H+ in the cytosol. Lysophospholipase L2 (2-acylglycerophosphotidate, n-C12:0) (EC 3.1.1.5), encoded by ECP03052937_RS22675.
- 2-tetradecanoyl-sn-glycerol 3-phosphate + H2O => Glycerol 3-phosphate + 2 H+ + tetradecanoate (n-C14:0) in the cytosol. Lysophospholipase L2 (2-acylglycerophosphotidate, n-C14:0) (EC 3.1.1.5), encoded by ECP03052937_RS22675.
- 2-tetradec-7-enoyl-sn-glycerol 3-phosphate + H2O => Glycerol 3-phosphate + 2 H+ + tetradecenoate (n-C14:1) in the cytosol. Lysophospholipase L2 (2-acylglycerophosphotidate, n-C14:1) (EC 3.1.1.5), encoded by ECP03052937_RS22675.
- 2-hexadecanoyl-sn-glycerol 3-phosphate + H2O => Glycerol 3-phosphate + 2 H+ + Hexadecanoate (n-C16:0) in the cytosol. Lysophospholipase L2 (2-acylglycerophosphotidate, n-C16:0) (EC 3.1.1.5), encoded by ECP03052937_RS22675.
- 2-hexadec-9-enoyl-sn-glycerol 3-phosphate + H2O => Glycerol 3-phosphate + 2 H+ + Hexadecenoate (n-C16:1) in the cytosol. Lysophospholipase L2 (2-acylglycerophosphotidate, n-C16:1) (EC 3.1.1.5), encoded by ECP03052937_RS22675.
- 2-octadecanoyl-sn-glycerol 3-phosphate + H2O => Glycerol 3-phosphate + 2 H+ + octadecanoate (n-C18:0) in the cytosol. Lysophospholipase L2 (2-acylglycerophosphotidate, n-C18:0) (EC 3.1.1.5), encoded by ECP03052937_RS22675.
- 2-octadec-11-enoyl-sn-glycerol 3-phosphate + H2O => Glycerol 3-phosphate + 2 H+ + octadecenoate (n-C18:1) in the cytosol. Lysophospholipase L2 (2-acylglycerophosphotidate, n-C18:1) (EC 3.1.1.5), encoded by ECP03052937_RS22675.
- 2-Acyl-sn-glycero-3-phosphoethanolamine (n-C12:0) + H2O => laurate + sn-Glycero-3-phosphoethanolamine + H+ in the cytosol. Lysophospholipase L2 (2-acylglycerophosphoethanolamine, n-C12:0) (EC 3.1.1.5), encoded by ECP03052937_RS22675.
- 2-Acyl-sn-glycero-3-phosphoethanolamine (n-C14:0) + H2O => sn-Glycero-3-phosphoethanolamine + H+ + tetradecanoate (n-C14:0) in the cytosol. Lysophospholipase L2 (2-acylglycerophosphoethanolamine, n-C14:0) (EC 3.1.1.5), encoded by ECP03052937_RS22675.
- 2-Acyl-sn-glycero-3-phosphoethanolamine (n-C14:1) + H2O => sn-Glycero-3-phosphoethanolamine + H+ + tetradecenoate (n-C14:1) in the cytosol. Lysophospholipase L2 (2-acylglycerophosphoethanolamine, n-C14:1) (EC 3.1.1.5), encoded by ECP03052937_RS22675.
- 2-Acyl-sn-glycero-3-phosphoethanolamine (n-C16:0) + H2O => sn-Glycero-3-phosphoethanolamine + H+ + Hexadecanoate (n-C16:0) in the cytosol. Lysophospholipase L2 (2-acylglycerophosphoethanolamine, n-C16:0) (EC 3.1.1.5), encoded by ECP03052937_RS22675.
- 2-Acyl-sn-glycero-3-phosphoethanolamine (n-C16:1) + H2O => sn-Glycero-3-phosphoethanolamine + H+ + Hexadecenoate (n-C16:1) in the cytosol. Lysophospholipase L2 (2-acylglycerophosphoethanolamine, n-C16:1) (EC 3.1.1.5), encoded by ECP03052937_RS22675.
- 2-Acyl-sn-glycero-3-phosphoethanolamine (n-C18:0) + H2O => sn-Glycero-3-phosphoethanolamine + H+ + octadecanoate (n-C18:0) in the cytosol. Lysophospholipase L2 (2-acylglycerophosphoethanolamine, n-C18:0) (EC 3.1.1.5), encoded by ECP03052937_RS22675.
- 2-Acyl-sn-glycero-3-phosphoethanolamine (n-C18:1) + H2O => sn-Glycero-3-phosphoethanolamine + H+ + octadecenoate (n-C18:1) in the cytosol. Lysophospholipase L2 (2-acylglycerophosphoethanolamine, n-C18:1) (EC 3.1.1.5), encoded by ECP03052937_RS22675.
- 2-Acyl-sn-glycero-3-phosphoglycerol (n-C12:0) + H2O => laurate + Glycerophosphoglycerol + H+ in the cytosol. Lysophospholipase L2 (2-acylglycerophosphoglycerol, n-C12:0) (EC 3.1.1.5), encoded by ECP03052937_RS22675.
- 2-Acyl-sn-glycero-3-phosphoglycerol (n-C14:0) + H2O => Glycerophosphoglycerol + H+ + tetradecanoate (n-C14:0) in the cytosol. Lysophospholipase L2 (2-acylglycerophosphoglycerol, n-C14:0) (EC 3.1.1.5), encoded by ECP03052937_RS22675.
- 2-Acyl-sn-glycero-3-phosphoglycerol (n-C14:1) + H2O => Glycerophosphoglycerol + H+ + tetradecenoate (n-C14:1) in the cytosol. Lysophospholipase L2 (2-acylglycerophosphoglycerol, n-C14:1) (EC 3.1.1.5), encoded by ECP03052937_RS22675.
- 2-Acyl-sn-glycero-3-phosphoglycerol (n-C16:0) + H2O => Glycerophosphoglycerol + H+ + Hexadecanoate (n-C16:0) in the cytosol. Lysophospholipase L2 (2-acylglycerophosphoglycerol, n-C16:0) (EC 3.1.1.5), encoded by ECP03052937_RS22675.
- 2-Acyl-sn-glycero-3-phosphoglycerol (n-C16:1) + H2O => Glycerophosphoglycerol + H+ + Hexadecenoate (n-C16:1) in the cytosol. Lysophospholipase L2 (2-acylglycerophosphoglycerol, n-C16:1) (EC 3.1.1.5), encoded by ECP03052937_RS22675.
- 2-Acyl-sn-glycero-3-phosphoglycerol (n-C18:0) + H2O => Glycerophosphoglycerol + H+ + octadecanoate (n-C18:0) in the cytosol. Lysophospholipase L2 (2-acylglycerophosphoglycerol, n-C18:0) (EC 3.1.1.5), encoded by ECP03052937_RS22675.
- 2-Acyl-sn-glycero-3-phosphoglycerol (n-C18:1) + H2O => Glycerophosphoglycerol + H+ + octadecenoate (n-C18:1) in the cytosol. Lysophospholipase L2 (2-acylglycerophosphoglycerol, n-C18:1) (EC 3.1.1.5), encoded by ECP03052937_RS22675.